A KEGG organism pathway
Organism: Alteromonas sp. RKMC-009 (Prokaryotes > Bacteria > other Gammaproteobacteria > Alteromonas)
Derived from the reference map by orthology, which does not show that the pathway is active here.

Interactions and regulation (reference wiring, genes placed by orthology)
- Key: -> activation, -| inhibition, => induced expression, =| repressed expression, --- binding, -+- dissociation, ..> indirect effect, -/- lost interaction, ... state change.
- DS731_14695 [iscS] -> DS731_11255 [TST]
- DS731_14695 [iscS] -> tusA
- tusA -> tusD
- tusD -> DS731_11325 [tusC]; tusE
- tusE -> mnmA (binding/association)
- moaD --- DS731_09075 [moeB]/DS731_01905 [moeB]
- moaD -> DS731_09095 [MOCS2B]
- DS731_14695 [iscS] -> DS731_09075 [moeB]/DS731_01905 [moeB]

Genes
- DS731_14695: IscS subfamily cysteine desulfurase [K04487; EC 2.8.1.7]
- DS731_11255: sulfurtransferase [K01011; EC 2.8.1.1, 2.8.1.2]
- tusA (DS731_21435): sulfurtransferase TusA [K04085; EC 2.8.1.-]
- DS731_11325: sulfur reduction protein DsrE [K07236]
- tusD (DS731_11320): sulfurtransferase complex subunit TusD [K07235; EC 2.8.1.-]
- tusE (DS731_11335): TusE/DsrC/DsvC family sulfur relay protein [K11179; EC 2.8.1.-]
- mnmA (DS731_09475): tRNA 2-thiouridine(34) synthase MnmA [K00566; EC 2.8.1.13]
- DS731_09095: molybdenum cofactor biosynthesis protein MoaE [K03635; EC 2.8.1.12]
- moaA (DS731_08225): GTP 3',8-cyclase MoaA [K03639; EC 4.1.99.22]
- moaD (DS731_09090): molybdopterin converting factor subunit 1 [K03636]
- DS731_09075: molybdopterin-synthase adenylyltransferase MoeB [K21029; EC 2.7.7.80]
- DS731_01905: HesA/MoeB/ThiF family protein [K21029; EC 2.7.7.80]
- moaC (DS731_09085): cyclic pyranopterin monophosphate synthase MoaC [K03637; EC 4.6.1.17]
- moaB (DS731_09080): molybdenum cofactor biosynthesis protein B [K03638; EC 2.7.7.75]
- thiS (DS731_01900): sulfur carrier protein ThiS [K03154]

The pathway described above: Sulfur relay system - Alteromonas sp. RKMC-009
KEGG pathway alr04122
Class: Genetic Information Processing > Folding, sorting and degradation

Ubiquitin and ubiquitin-like proteins (Ubls) are signalling messengers that control many cellular functions, such as cell proliferation, apoptosis, and DNA repair. It is suggested that Ub-protein modification evolved from prokaryotic sulfurtransfer systems. Molybdenum cofactor (Moco) and thiamin are sulfur-containing cofactors whose biosynthesis includes a key sulfur transfer step that uses unique sulfur carrier proteins, MoaD and ThiS. Ubiquitin, MoaD, and ThiS are all structurally related proteins whose C-termini are activated through adenylation by homologous E1-like enzymes. s2T biosynthesis may share similar chemistry with Moco and thiamin synthesis. In Saccharomyces cerevisiae, Urm1 and Uba4 function as part of a ubl protein conjugation system, though they have sequence homology to bacterial sulfur-transfer enzymes and the ability to function in sulfur transfer.
